SRR9206125.asm1 (Gibbons-Lab/2021_microbiome_course_data): Amino acid metabolism: Valine, Leucine and Isoleucine biosynthesis
Organism: an organism or community that the file does not name
3 reactions and 2 genes.
The model file names no subsystems; reactions are grouped by the subsystem or pathway that their identifiers have in BiGG, VMH, KEGG or MetaCyc, so a group may be only a fragment of its pathway.

1. Acetolactate synthase (step 2) (ACLSb)
   2-(alpha-Hydroxyethyl)thiamine diphosphate + Pyruvate -> (S)-2-Acetolactate + Thiamine diphosphate  (cytosol)
   Genes: k141_26_31

2. Ketol-acid reductoisomerase (KARI_1)
   (S)-2-Aceto-2-hydroxybutanoate -> (R)-3-Hydroxy-3-methyl-2-oxopentanoate  (cytosol)
   Genes: k141_26_33

3. Ketol-acid reductoisomerase, (R)-2,3-Dihydroxy-3-methylpentanoate forming (KARI_23dhmp_1)
   (R)-3-Hydroxy-3-methyl-2-oxopentanoate + H+ + NADPH -> (R)-2,3-Dihydroxy-3-methylpentanoate + NADP+  (cytosol)
   Genes: k141_26_33